Path2Models BMID000000142610: Terpenoid backbone biosynthesis
Organism: Salmonella enterica subsp. enterica serovar Typhimurium str. U288
16 reactions and 23 genes.
The model assigns no subsystems; reactions are grouped by the KEGG pathway of their KEGG reaction, so a group may be only a fragment of its pathway. Arrows are two-way because the pipeline did not curate directions.

- CoA + acetoacetyl-CoA(4-) <=> 2 acetyl-CoA(4-) in the intracellular. Acetyl-CoA:acetyl-CoA C-acetyltransferase (EC 2.3.1.16, 2.3.1.9), encoded by STU288_15260.
- H(+) + pyruvate + D-glyceraldehyde 3-phosphate <=> CO(2) + 1-deoxy-D-xylulose 5-phosphate(2-) in the intracellular. 1-Deoxy-D-xylulose-5-phosphate pyruvate-lyase (carboxylating) (EC 2.2.1.7), encoded by STU288_12270 or MetaCyc_GH9O_3154_MONOMER.
- H(+) + NADPH + 1-deoxy-D-xylulose 5-phosphate(2-) <=> 2-C-methyl-D-erythritol 4-phosphate(2-) + NADP(+) in the intracellular. 1-Deoxy-D-xylulose-5-phosphate isomeroreductase (EC 1.1.1.267), encoded by STU288_01110 or MetaCyc_GH9O_281_MONOMER.
- H(+) + diphosphate(3-) + 4-CDP-2-C-methyl-D-erythritol(2-) <=> H(+) + 2-C-methyl-D-erythritol 4-phosphate(2-) + CTP(3-) in the intracellular. CTP: 2-C-Methyl-D-erythritol 4-phosphate cytidylyltransferase (EC 2.7.7.60), encoded by STU288_14805 or MetaCyc_GH9O_3635_MONOMER.
- Dimethylallyl diphosphate + H2O + NADP(+) <=> H(+) + NADPH + 1-hydroxy-2-methyl-2-(E)-butenyl 4-diphosphate in the intracellular. dimethyallyl diphosphate:NADP+ oxidoreductase (EC 1.17.1.2), encoded by STU288_00245 or MetaCyc_GH9O_58_MONOMER.
- H(+) + 2-C-methyl-D-erythritol 2,4-cyclic diphosphate(2-) + 2 reduced ferredoxin <=> 2 oxidized ferredoxin + H2O + 1-hydroxy-2-methyl-2-(E)-butenyl 4-diphosphate in the intracellular. (E)-4-hydroxy-3-methylbut-2-en-1-yl-diphosphate:oxidized ferredoxin oxidoreductase (hydrating) (EC 1.17.7.1), encoded by STU288_08970 or MetaCyc_GH9O_415_MONOMER.
- Dimethylallyl diphosphate + H2O + NAD(+) <=> H(+) + NADH(2-) + 1-hydroxy-2-methyl-2-(E)-butenyl 4-diphosphate in the intracellular. R08210 (EC 1.17.1.2), encoded by STU288_00245.
- H2O + NADP(+) + Isopentenyl diphosphate <=> H(+) + NADPH + 1-hydroxy-2-methyl-2-(E)-butenyl 4-diphosphate in the intracellular. isopentenyl-diphosphate:NAD(P)+ oxidoreductase (EC 1.17.1.2), encoded by STU288_00245 or MetaCyc_GH9O_58_MONOMER.
- H2O + NAD(+) + Isopentenyl diphosphate <=> H(+) + NADH(2-) + 1-hydroxy-2-methyl-2-(E)-butenyl 4-diphosphate in the intracellular. isopentenyl-diphosphate:NAD+ oxidoreductase (EC 1.17.1.2), encoded by STU288_00245.
- H(+) + 4-CDP-2-C-methyl-D-erythritol 2-phosphate + ADP <=> 4-CDP-2-C-methyl-D-erythritol(2-) + ATP in the intracellular. ATP:4-(Cytidine 5'-diphospho)-2-C-methyl-D-erythritol 2-phosphotransferase (EC 2.7.1.148), encoded by STU288_05260 or MetaCyc_GH9O_1447_MONOMER.
- 4-CDP-2-C-methyl-D-erythritol 2-phosphate <=> 2-C-methyl-D-erythritol 2,4-cyclic diphosphate(2-) + CMP in the intracellular. 2-Phospho-4-(cytidine 5'-diphospho)-2-C-methyl-D-erythritol CMP-lyase (cyclizing) (EC 4.6.1.12), encoded by STU288_14800 or MetaCyc_GH9O_3634_MONOMER.
- Dimethylallyl diphosphate <=> Isopentenyl diphosphate in the intracellular. Isopentenyl-diphosphate delta3-delta2-isomerase (EC 5.3.3.2), encoded by STU288_15370 or MetaCyc_GH9O_3776_MONOMER.
- Dimethylallyl diphosphate + Isopentenyl diphosphate <=> Geranyl diphosphate + diphosphate(3-) in the intracellular. GPPSYN-RXN (EC 2.5.1.1, 2.5.1.10, 2.5.1.29), encoded by STU288_12265 or MetaCyc_GH9O_3153_MONOMER.
- Geranyl diphosphate + Isopentenyl diphosphate <=> diphosphate(3-) + Farnesyl diphosphate in the intracellular. Geranyl-diphosphate:isopentenyl-diphosphate geranyltrans-transferase (EC 2.5.1.1, 2.5.1.10, 2.5.1.29), encoded by STU288_12265 or MetaCyc_GH9O_3153_MONOMER.
- Farnesyl diphosphate + 8 Isopentenyl diphosphate <=> 8 diphosphate(3-) + Undecaprenyl diphosphate in the intracellular. (2E,6E)-farnesyl-diphosphate:isopentenyl-diphosphate cistransferase (adding 8 isopentenyl units) (EC 2.5.1.31), encoded by STU288_01115 or MetaCyc_GH9O_283_MONOMER.
- Farnesyl diphosphate + 5 Isopentenyl diphosphate <=> 5 diphosphate(3-) + all-trans-Octaprenyl diphosphate in the intracellular. (2E,6E)-farnesyl-diphosphate:isopentenyl-diphosphate farnesyltranstransferase (adding 5 isopentenyl units) (EC 2.5.1.90), encoded by STU288_16735 or MetaCyc_GH9O_4112_MONOMER.

Genes: STU288_15260, STU288_12270, MetaCyc_GH9O_3154_MONOMER, STU288_01110, MetaCyc_GH9O_281_MONOMER, STU288_14805, MetaCyc_GH9O_3635_MONOMER, STU288_05260, MetaCyc_GH9O_1447_MONOMER, STU288_14800, MetaCyc_GH9O_3634_MONOMER, STU288_08970, MetaCyc_GH9O_415_MONOMER, STU288_00245, MetaCyc_GH9O_58_MONOMER, STU288_15370, MetaCyc_GH9O_3776_MONOMER, STU288_12265, MetaCyc_GH9O_3153_MONOMER, STU288_01115, MetaCyc_GH9O_283_MONOMER, STU288_16735, MetaCyc_GH9O_4112_MONOMER